Cardiolipin Biosynthesis CL(16:1(9Z)/20:3(11Z,14Z,17Z)/20:2(11Z,14Z)/16:0) (SMP0210875)

Organism: Homo sapiens
Category: Metabolite Pathway / Metabolic

Reactions among these elements
1. Dihydroxyacetone phosphate + NADH => Glycerol 3-phosphate + NAD; enzyme: Glycerol-3-phosphate dehydrogenase [NAD(+)], cytoplasmic (GPD1)

Proteins
Glycerol-3-phosphate dehydrogenase [NAD(+)], cytoplasmic (GPD1, P21695); 1-Acyl-sn-glycerol-3-phosphate acyltransferase epsilon (AGPAT5, Q9NUQ2); Phosphatidate cytidylyltransferase 2 (CDS2, O95674); CDP-diacylglycerol--glycerol-3-phosphate 3-phosphatidyltransferase, mitochondrial (PGS1, Q32NB8); Phosphatidylglycerophosphatase and protein-tyrosine phosphatase 1 (PTPMT1, Q8WUK0); Cardiolipin synthase (CRLS1, Q9UJA2); Glycerol-3-phosphate acyltransferase

Genes in the diagram
GPAM

Metabolites
Coenzyme A; Cytidine monophosphate; Cytidine triphosphate; Dihydroxyacetone phosphate; Eicosatrienoyl-CoA; Glycerol 3-phosphate; Hydrogen Ion; LysoPA(16:1(9Z)/0:0); NAD; NADH; PG(16:0/16:0); Phosphate; Pyrophosphate; Water

Description
Cardiolipin (CL) is an important component of the inner mitochondrial membrane where it constitutes about 20% of the total lipid composition. It is essential for the optimal function of numerous enzymes that are involved in mitochondrial energy metabolism (Wikipedia). Cardiolipin biosynthesis occurs mainly in the mitochondria, but there also exists an alternative synthesis route for CDP-diacylglycerol that takes place in the endoplasmic reticulum. This second route may supplement this pathway. All membrane-localized enzymes are coloured dark green in the image. First, dihydroxyacetone phosphate (or glycerone phosphate) from glycolysis is used by the cytosolic enzyme glycerol-3-phosphate dehydrogenase [NAD(+)] to synthesize sn-glycerol 3-phosphate. Second, the mitochondrial outer membrane enzyme glycerol-3-phosphate acyltransferase esterifies an acyl-group to the sn-1 position of sn-glycerol 3-phosphate to form 1-acyl-sn-glycerol 3-phosphate (lysophosphatidic acid or LPA). Third, the enzyme 1-acyl-sn-glycerol-3-phosphate acyltransferase converts LPA into phosphatidic acid (PA or 1,2-diacyl-sn-glycerol 3-phosphate) by esterifying an acyl-group to the sn-2 position of the glycerol backbone. PA is then transferred to the inner mitochondrial membrane to continue cardiolipin synthesis. Fourth, magnesium-dependent phosphatidate cytidylyltransferase catalyzes the conversion of PA into CDP-diacylglycerol. Fifth, CDP-diacylglycerol--glycerol-3-phosphate 3-phosphatidyltransferase synthesizes phosphatidylglycerophosphate (PGP). Sixth, phosphatidylglycerophosphatase and protein-tyrosine phosphatase dephosphorylates PGP to form phosphatidylglycerol (PG). Last, cardiolipin synthase catalyzes the synthesis of cardiolipin by transferring a phosphatidyl group from a second CDP-diacylglycerol to PG. It requires a divalent metal cation cofactor.

References
PMID 16678169, PMID 21173190, PMID 22409430, PMID 16460752, PMID 24549054, PMID 7772607, PMID 14702039, PMID 17974005